filtered-Reactions.tbl (DriesClose/Validation-PaRMMoSaHN): palmitate biosynthesis I (type I fatty acid synthase)
Organism: an organism or community that the file does not name
35 reactions and 7 genes.

1. Butyryl-[acyl-carrier protein]:malonyl-CoA C-acyltransferase(decarboxylating, oxoacyl- and enoyl-reducing) (rxn05322_c0), EC 1.3.1.9
   H+ + NADH + But-2-enoyl-[acyl-carrier protein] → NAD + Butyryl-ACP  (cytosol)
   Genes: HFBJIN_05815 or HFBJIN_05820

2. butyryl-[acyl-carrier protein]:malonyl-[acyl-carrier-protein] C-acyltransferase (decarboxylating) (rxn05346_c0), EC 2.3.1.179, 2.3.1.41
   H+ + Butyryl-ACP + Malonyl-acyl-carrierprotein- → CO2 + 3-Oxohexanoyl-[acp] + ACP  (cytosol)
   Genes: HFBJIN_05810 or HFBJIN_05820 or HFBJIN_05830 or HFBJIN_20365

3. (3R)-3-Hydroxyhexanoyl-[acyl-carrier-protein]:NADP+ oxidoreductase (rxn05337_c0), EC 2.3.1.86
   NADP + D-3-Hydroxyhexanoyl-[acp] ⇌ H+ + NADPH + 3-Oxohexanoyl-[acp]  (cytosol)
   Genes: HFBJIN_05820

4. acetyl-CoA:[acyl-carrier-protein] S-acetyltransferase (rxn05349_c0), EC 2.3.1.180
   Acetyl-CoA + ACP ⇌ CoA + Acetyl-ACP  (cytosol)
   Genes: HFBJIN_05810 or HFBJIN_05820

5. Acyl-[acyl-carrier-protein]:malonyl-[acyl-carrier-protein] C-acyltransferase (decarboxylating) (rxn05347_c0), EC 2.3.1.179, 2.3.1.41
   H+ + Malonyl-acyl-carrierprotein- + Acetyl-ACP → CO2 + Acetoacetyl-ACP + ACP  (cytosol)
   Genes: HFBJIN_05810 or HFBJIN_05820 or HFBJIN_05830 or HFBJIN_20365

6. (3R)-3-Hydroxybutanoyl-[acyl-carrier protein]:NADP+ oxidoreductase (rxn05339_c0), EC 2.3.1.86
   NADP + (R)-3-Hydroxybutanoyl-[acyl-carrier protein] ⇌ H+ + NADPH + Acetoacetyl-ACP  (cytosol)
   Genes: HFBJIN_05820

7. Malonyl-CoA:[acyl-carrier-protein] S-malonyltransferase (rxn05465_c0), EC 2.3.1.39
   Malonyl-CoA + ACP → CoA + Malonyl-acyl-carrierprotein-  (cytosol)
   Genes: HFBJIN_05820

8. Octanoyl-[acyl-carrier protein]:malonyl-[acyl-carrier-protein] C-acyltransferase (decarboxylating) (rxn05343_c0), EC 2.3.1.179, 2.3.1.41
   H+ + Octanoyl-ACP + Malonyl-acyl-carrierprotein- → CO2 + 3-oxodecanoyl-acp + ACP  (cytosol)
   Genes: HFBJIN_05810 or HFBJIN_05820 or HFBJIN_05830 or HFBJIN_20365

9. (3R)-3-Hydroxydecanoyl-[acyl-carrier-protein]:NADP+ oxidoreductase (rxn05338_c0), EC 2.3.1.86
   H+ + NADPH + 3-oxodecanoyl-acp → NADP + (R)-3-Hydroxydecanoyl-[acyl-carrier protein]  (cytosol)
   Genes: HFBJIN_05820

10. (3R)-3-Hydroxybutanoyl-[acyl-carrier-protein] hydro-lyase (rxn05333_c0), EC 2.3.1.86
   (R)-3-Hydroxydecanoyl-[acyl-carrier protein] ⇌ H2O + (2E)-Decenoyl-[acp]  (cytosol)
   Genes: HFBJIN_05820

11. Decanoyl-[acyl-carrier protein]:malonyl-CoA C-acyltransferase(decarboxylating, oxoacyl- and enoyl-reducing) (rxn05327_c0), EC 1.3.1.9
   H+ + NADH + (2E)-Decenoyl-[acp] → NAD + Decanoyl-ACP  (cytosol)
   Genes: HFBJIN_05815 or HFBJIN_05820

12. Decanoyl-[acyl-carrier protein]:malonyl-[acyl-carrier-protein] C-acyltransferase (decarboxylating) (rxn05348_c0), EC 2.3.1.179, 2.3.1.41
   H+ + Decanoyl-ACP + Malonyl-acyl-carrierprotein- → CO2 + 3-oxododecanoyl-acp + ACP  (cytosol)
   Genes: HFBJIN_05810 or HFBJIN_05820 or HFBJIN_05830 or HFBJIN_20365

13. (3R)-3-Hydroxydodecanoyl-[acyl-carrier-protein]:NADP+ oxidoreductase (rxn05340_c0), EC 2.3.1.86
   NADP + D-3-Hydroxydodecanoyl-[acp] ⇌ H+ + NADPH + 3-oxododecanoyl-acp  (cytosol)
   Genes: HFBJIN_05820

14. Decanoyl-[acyl-carrier protein]:malonyl-CoA C-acyltransferase(decarboxylating, oxoacyl- and enoyl-reducing and thioester-hydrolysing) (rxn05356_c0), EC 2.3.1.86, 2.3.1.85
   H+ + NADPH + (2E)-Decenoyl-[acp] → NADP + Decanoyl-ACP  (cytosol)
   Genes: HFBJIN_05820

15. Tetradecanoyl-[acyl-carrier protein]:malonyl-[acyl-carrier-protein] C-acyltransferase (decarboxylating) (rxn05344_c0), EC 2.3.1.179, 2.3.1.41
   H+ + Myristoyl-ACP + Malonyl-acyl-carrierprotein- → CO2 + 3-oxohexadecanoyl-acp + ACP  (cytosol)
   Genes: HFBJIN_05810 or HFBJIN_05820 or HFBJIN_05830 or HFBJIN_20365

16. (3R)-3-Hydroxypalmitoyl-[acyl-carrier-protein]:NADP+ oxidoreductase (rxn05336_c0), EC 2.3.1.86
   NADP + R-3-hydroxypalmitoyl-acyl-carrierprotein- ⇌ H+ + NADPH + 3-oxohexadecanoyl-acp  (cytosol)
   Genes: HFBJIN_05820

17. dodecanoyl-[acyl-carrier-protein]:malonyl-[acyl-carrier-protein] C-acyltransferase (decarboxylating) (rxn05345_c0), EC 2.3.1.179, 2.3.1.41
   H+ + Dodecanoyl-ACP + Malonyl-acyl-carrierprotein- → CO2 + 3-oxotetradecanoyl-acp + ACP  (cytosol)
   Genes: HFBJIN_05810 or HFBJIN_05820 or HFBJIN_05830 or HFBJIN_20365

18. (3R)-3-Hydroxytetradecanoyl-[acyl-carrier-protein]:NADP+ oxidoreductase (rxn05342_c0), EC 2.3.1.86
   NADP + HMA ⇌ H+ + NADPH + 3-oxotetradecanoyl-acp  (cytosol)
   Genes: HFBJIN_05820

19. hexanoyl-[acyl-carrier protein]:malonyl-[acyl-carrier-protein] C-acyltransferase (decarboxylating) (rxn05350_c0), EC 2.3.1.179, 2.3.1.41
   H+ + Hexanoyl-ACP + Malonyl-acyl-carrierprotein- → CO2 + 3-oxooctanoyl-acp + ACP  (cytosol)
   Genes: HFBJIN_05810 or HFBJIN_05820 or HFBJIN_05830 or HFBJIN_20365

20. (3R)-3-Hydroxyoctanoyl-[acyl-carrier-protein]:NADP+ oxidoreductase (rxn05341_c0), EC 2.3.1.86
   NADP + (R)-3-Hydroxyoctanoyl-[acyl-carrier protein] ⇌ H+ + NADPH + 3-oxooctanoyl-acp  (cytosol)
   Genes: HFBJIN_05820

21. Dodecanoyl-[acyl-carrier protein]:malonyl-CoA C-acyltransferase(decarboxylating, oxoacyl- and enoyl-reducing) (rxn05324_c0), EC 1.3.1.9
   H+ + NADH + (2E)-Dodecenoyl-[acp] → NAD + Dodecanoyl-ACP  (cytosol)
   Genes: HFBJIN_05815 or HFBJIN_05820

22. Dodecanoyl-[acyl-carrier-protein] hydrolase (rxn06556_c0), EC 3.1.2.21
   H2O + Dodecanoyl-ACP → H+ + ACP + ddca  (cytosol)
   Genes: HFBJIN_03300 or HFBJIN_24465

23. (3R)-3-Hydroxybutanoyl-[acyl-carrier-protein] hydro-lyase (rxn05330_c0), EC 2.3.1.86
   D-3-Hydroxyhexanoyl-[acp] ⇌ H2O + (2E)-Hexenoyl-[acp]  (cytosol)
   Genes: HFBJIN_05820

24. Hexanoyl-[acyl-carrier protein]:malonyl-CoA C-acyltransferase(decarboxylating, oxoacyl- and enoyl-reducing) (rxn05326_c0), EC 1.3.1.9
   H+ + NADH + (2E)-Hexenoyl-[acp] → NAD + Hexanoyl-ACP  (cytosol)
   Genes: HFBJIN_05815 or HFBJIN_05820

25. Hexanoyl-[acyl-carrier protein]:oxoacyl- and enoyl-reducing and thioester-hydrolysing) (rxn05357_c0), EC 2.3.1.86, 2.3.1.85
   H+ + NADPH + (2E)-Hexenoyl-[acp] → NADP + Hexanoyl-ACP  (cytosol)
   Genes: HFBJIN_05815 or HFBJIN_05820

26. (3R)-3-Hydroxypalmitoyl-[acyl-carrier-protein] hydro-lyase (rxn05332_c0), EC 2.3.1.86
   R-3-hydroxypalmitoyl-acyl-carrierprotein- ⇌ H2O + (2E)-Hexadecenoyl-[acp]  (cytosol)
   Genes: HFBJIN_05820

27. Hexadecanoyl-[acyl-carrier protein]:malonyl-CoA C-acyltransferase(decarboxylating, oxoacyl- and enoyl-reducing) (rxn05328_c0), EC 1.3.1.9
   H+ + NADH + (2E)-Hexadecenoyl-[acp] → NAD + hexadecanoyl-acp  (cytosol)
   Genes: HFBJIN_05815 or HFBJIN_05820

28. Hexadecanoyl-[acyl-carrier protein:malonyl-CoA C-acyltransferase(decarboxylating, oxoacyl- and enoyl-reducing and thioester-hydrolysing) (rxn05354_c0), EC 2.3.1.86, 2.3.1.85
   H+ + NADPH + (2E)-Hexadecenoyl-[acp] → NADP + hexadecanoyl-acp  (cytosol)
   Genes: HFBJIN_05820

29. (3R)-3-Hydroxybutanoyl-[acyl-carrier-protein] hydro-lyase (rxn05334_c0), EC 2.3.1.86
   (R)-3-Hydroxyoctanoyl-[acyl-carrier protein] → H2O + (2E)-Octenoyl-[acp]  (cytosol)
   Genes: HFBJIN_05820

30. Octanoyl-[acyl-carrier protein]:malonyl-CoA C-acyltransferase(decarboxylating, oxoacyl- and enoyl-reducing) (rxn05325_c0), EC 1.3.1.9
   H+ + NADH + (2E)-Octenoyl-[acp] → NAD + Octanoyl-ACP  (cytosol)
   Genes: HFBJIN_05815 or HFBJIN_05820

31. Octanoyl-[acyl-carrier protein]:malonyl-CoA C-acyltransferase(decarboxylating, oxoacyl- and enoyl-reducing and thioester-hydrolysing) (rxn05352_c0), EC 2.3.1.86, 2.3.1.85
   H+ + NADPH + (2E)-Octenoyl-[acp] → NADP + Octanoyl-ACP  (cytosol)
   Genes: HFBJIN_05815 or HFBJIN_05820

32. (3R)-3-Hydroxypalmitoyl-[acyl-carrier-protein] hydro-lyase (rxn05335_c0), EC 2.3.1.86
   HMA ⇌ H2O + (2E)-Tetradecenoyl-[acp]  (cytosol)
   Genes: HFBJIN_05820

33. Tetradecanoyl-[acyl-carrier protein]:malonyl-CoA C-acyltransferase(decarboxylating, oxoacyl- and enoyl-reducing) (rxn05323_c0), EC 1.3.1.9
   H+ + NADH + (2E)-Tetradecenoyl-[acp] → NAD + Myristoyl-ACP  (cytosol)
   Genes: HFBJIN_05815 or HFBJIN_05820

34. Tetradecanoyl-[acyl-carrier protein]:malonyl-CoA C-acyltransferase(decarboxylating, oxoacyl- and enoyl-reducing and thioester-hydrolysing) (rxn05351_c0), EC 2.3.1.86, 2.3.1.85
   H+ + NADPH + (2E)-Tetradecenoyl-[acp] → NADP + Myristoyl-ACP  (cytosol)
   Genes: HFBJIN_05820

35. Dodecanoyl-[acyl-carrier protein]: malonyl-CoA C-acyltransferase(decarboxylating, oxoacyl- and enoyl-reducing and thioester-hydrolysing) (rxn05355_c0), EC 2.3.1.86, 2.3.1.85
   H+ + NADPH + (2E)-Dodecenoyl-[acp] → NADP + Dodecanoyl-ACP  (cytosol)
   Genes: HFBJIN_05815 or HFBJIN_05820